Taurine and hypotaurine metabolism in Buchnera aphidicola subsp. Baizongia pistaciae (strain Bp)
Subsystem of Path2Models BMID000000141177, a genome-scale metabolic model of Buchnera aphidicola subsp. Baizongia pistaciae (strain Bp). It holds 2 reactions and 4 genes.
The model assigns no subsystems; reactions are grouped by the KEGG pathway of their KEGG reaction, so a group may be only a fragment of its pathway. Arrows are two-way because the pipeline did not curate directions.

1. acetyl-CoA:phosphate acetyltransferase (MNXR4502_i), EC 2.3.1.8
   CoA + acetyl phosphate(2-) ⇌ acetyl-CoA(4-) + phosphate  (intracellular)
   Genes: bbp165 or MetaCyc_BU176_MONOMER

2. ATP:acetate phosphotransferase (MNXR390_i), EC 2.7.2.1, 2.7.2.15
   acetyl phosphate(2-) + ADP ⇌ acetate + ATP  (intracellular)
   Genes: bbp164 or MetaCyc_BU175_MONOMER